Lactobacillus casei CRF28 (Tjmoutinho/Lactobacillus): Anthocyanin biosynthesis
Organism: Lacticaseibacillus casei CRF28
6 reactions and 1 gene.
The model file names no subsystems; reactions are grouped by the subsystem or pathway that their identifiers have in BiGG, VMH, KEGG or MetaCyc, so a group may be only a fragment of its pathway.

- 4-Coumaroyl-CoA + Pelargonin ⇌ CoA + Pelargonidin 3-O-beta-D-glucoside 5-O-(6-coumaroyl-beta-D-glucoside) in the cytosol. hydroxycinnamoyl-CoA:anthocyanidin 3,5-diglucoside 5-O-glucoside-6'''-O-hydroxycinnamoyltransferase (EC 2.3.1.153), encoded by 1051654_._3_._peg_._2705.
- Caffeoyl-CoA + Cyanin ⇌ CoA + Cyanidin 3-glucoside 5-caffeoylglucoside in the cytosol. hydroxycinnamoyl-CoA:anthocyanidin 3,5-diglucoside 5-O-glucoside-6'''-O-hydroxycinnamoyltransferase (EC 2.3.1.153), encoded by 1051654_._3_._peg_._2705.
- Caffeoyl-CoA + Delphin ⇌ CoA + Delphinidin 3-glucoside 5-caffoyl-glucoside in the cytosol. hydroxycinnamoyl-CoA:anthocyanidin 3,5-diglucoside 5-O-glucoside-6'''-O-hydroxycinnamoyltransferase (EC 2.3.1.153), encoded by 1051654_._3_._peg_._2705.
- 4-Coumaroyl-CoA + Delphin ⇌ CoA + Delphinidin 3-O-beta-D-glucoside 5-O-(6-coumaroyl-beta-D-glucoside) in the cytosol. hydroxycinnamoyl-CoA:anthocyanidin 3,5-diglucoside 5-O-glucoside-6'''-O-hydroxycinnamoyltransferase (EC 2.3.1.153), encoded by 1051654_._3_._peg_._2705.
- Caffeoyl-CoA + Pelargonin ⇌ CoA + Pelargonidin 3-glucoside 5-caffeoylglucoside in the cytosol. hydroxycinnamoyl-CoA:anthocyanidin 3,5-diglucoside 5-O-glucoside-6'''-O-hydroxycinnamoyltransferase (EC 2.3.1.153), encoded by 1051654_._3_._peg_._2705.
- 4-Coumaroyl-CoA + Cyanin ⇌ CoA + Cyanidin 3-O-beta-D-glucoside 5-O-(6-coumaroyl-beta-D-glucoside) in the cytosol. hydroxycinnamoyl-CoA:anthocyanidin 3,5-diglucoside 5-O-glucoside-6'''-O-hydroxycinnamoyltransferase (EC 2.3.1.153), encoded by 1051654_._3_._peg_._2705.